A KEGG organism pathway
Organism: Pseudonocardia sp. AL041005-10 (Prokaryotes > Bacteria > Actinomycetota > Pseudonocardia)
Derived from the reference map by orthology, which does not show that the pathway is active here.

Reaction sequence 1:
(1) L-Glutamyl-tRNA(Glu) => (S)-4-Amino-5-oxopentanoate. L-Glutamyl-tRNA(Glu) + NADPH + H+ <=> (S)-4-Amino-5-oxopentanoate + tRNA(Glu) + NADP+ (R04109, EC 1.2.1.70). Catalysed by glutamyl-tRNA reductase: WY02_13155.
(2) (S)-4-Amino-5-oxopentanoate => 5-Aminolevulinate. 5-Aminolevulinate <=> (S)-4-Amino-5-oxopentanoate (R02272, EC 5.4.3.8). Catalysed by glutamate-1-semialdehyde 2,1-aminomutase: WY02_13130.
(3) 5-Aminolevulinate => Porphobilinogen. 2 5-Aminolevulinate <=> Porphobilinogen + 2 H2O (R00036, EC 4.2.1.24). Catalysed by porphobilinogen synthase: WY02_13140.
(4) Porphobilinogen => Hydroxymethylbilane. 4 Porphobilinogen + H2O <=> Hydroxymethylbilane + 4 Ammonia (R00084, EC 2.5.1.61). Catalysed by hydroxymethylbilane synthase: WY02_13150.
(5) Hydroxymethylbilane => Uroporphyrinogen III. Hydroxymethylbilane <=> Uroporphyrinogen III + H2O (R03165, EC 4.2.1.75). Catalysed by uroporphyrinogen-III synthase: WY02_21570; uroporphyrinogen III methyltransferase / synthase: WY02_13145.
(6) Uroporphyrinogen III => Precorrin 2. 2 S-Adenosyl-L-methionine + Uroporphyrinogen III <=> 2 S-Adenosyl-L-homocysteine + Precorrin 2 (R03194, EC 2.1.1.107). Catalysed by uroporphyrin-III C-methyltransferase / precorrin-2 dehydrogenase / sirohydrochlorin ferrochelatase: WY02_06910; uroporphyrinogen III methyltransferase / synthase: WY02_13145.
(7) Precorrin 2 => Sirohydrochlorin. Precorrin 2 + NAD+ <=> Sirohydrochlorin + NADH + H+ (R03947, EC 1.3.1.76). Catalysed by uroporphyrin-III C-methyltransferase / precorrin-2 dehydrogenase / sirohydrochlorin ferrochelatase: WY02_06910.
(8) Sirohydrochlorin => Siroheme. Siroheme + 2 H+ <=> Fe2+ + Sirohydrochlorin (R02864, EC 4.99.1.4). Catalysed by uroporphyrin-III C-methyltransferase / precorrin-2 dehydrogenase / sirohydrochlorin ferrochelatase: WY02_06910.

Reaction sequence 2:
(1) UMP <=> UDP. ATP + UMP <=> ADP + UDP (R00158, EC 2.7.4.22). Catalysed by uridylate kinase: pyrH (WY02_02360).
(2) UDP <=> UTP. ATP + UDP <=> ADP + UTP (R00156, EC 2.7.4.6). Catalysed by nucleoside-diphosphate kinase: WY02_24910.
(3) UTP => CTP. ATP + UTP + Ammonia <=> ADP + Orthophosphate + CTP (R00571, EC 6.3.4.2). Catalysed by CTP synthase: WY02_00020. Alternatively: ATP + UTP + L-Glutamine + H2O <=> ADP + Orthophosphate + CTP + L-Glutamate (R00573, EC 6.3.4.2). Catalysed by CTP synthase: WY02_00020.
(4) CTP <=> CDP. ATP + CDP <=> ADP + CTP (R00570, EC 2.7.4.6). Catalysed by nucleoside-diphosphate kinase: WY02_24910.

Reaction sequence 3:
(1) L-Valine <=> 3-Methyl-2-oxobutanoic acid. L-Valine + 2-Oxoglutarate <=> 3-Methyl-2-oxobutanoic acid + L-Glutamate (R01214, EC 2.6.1.42). Catalysed by branched-chain amino acid aminotransferase: WY02_05930.
(2) 3-Methyl-2-oxobutanoic acid => 2-Dehydropantoate. 5,10-Methylenetetrahydrofolate + 3-Methyl-2-oxobutanoic acid + H2O <=> Tetrahydrofolate + 2-Dehydropantoate (R01226, EC 2.1.2.11). Catalysed by 3-methyl-2-oxobutanoate hydroxymethyltransferase: WY02_06145.
(3) 2-Dehydropantoate => (R)-Pantoate. (R)-Pantoate + NADP+ <=> 2-Dehydropantoate + NADPH + H+ (R02472, EC 1.1.1.169). Catalysed by 2-dehydropantoate 2-reductase: WY02_07995, WY02_15850.
(4) New starting compound: L-Aspartate => beta-Alanine. L-Aspartate <=> beta-Alanine + CO2 (R00489, EC 4.1.1.11). Catalysed by aspartate 1-decarboxylase: WY02_14490.
(5) (R)-Pantoate + beta-Alanine => Pantothenate. ATP + (R)-Pantoate + beta-Alanine <=> AMP + Diphosphate + Pantothenate (R02473, EC 6.3.2.1). Catalysed by pantoate--beta-alanine ligase: WY02_14495.

Reaction sequence 4:
(1) IMP => N6-(1,2-Dicarboxyethyl)-AMP. GTP + IMP + L-Aspartate <=> GDP + Orthophosphate + N6-(1,2-Dicarboxyethyl)-AMP (R01135, EC 6.3.4.4). Catalysed by adenylosuccinate synthase: WY02_15540.
(2) N6-(1,2-Dicarboxyethyl)-AMP => AMP. N6-(1,2-Dicarboxyethyl)-AMP <=> Fumarate + AMP (R01083, EC 4.3.2.2). Catalysed by adenylosuccinate lyase: WY02_18455.
(3) AMP => ADP. ATP + AMP <=> 2 ADP (R00127, EC 2.7.4.3). Catalysed by adenylate kinase: WY02_12375.
(4) ADP => ATP. ATP + NDP <=> ADP + Nucleoside triphosphate (R00331, EC 2.7.4.6). Catalysed by nucleoside-diphosphate kinase: WY02_24910.

Reaction sequence 5 (genes listed for only part of it):
(1) Uroporphyrinogen III => Precorrin 2. Reaction R03194 (WY02_06910, WY02_13145), as in step 6 of reaction sequence 1.
(2) Precorrin 2 => Precorrin 3A. S-Adenosyl-L-methionine + Precorrin 2 <=> S-Adenosyl-L-homocysteine + Precorrin 3A + H+ (R03948, EC 2.1.1.130). Catalysed by precorrin-2 C20-methyltransferase / precorrin-3B C17-methyltransferase: WY02_28240.
(3) Precorrin 3A => Precorrin 3B. Precorrin 3A + Oxygen + NADH + H+ <=> Precorrin 3B + NAD+ + H2O (R05217, EC 1.14.13.83). Catalysed by precorrin-3B synthase: WY02_28250.
(4) Precorrin 3B => Precorrin 4. S-Adenosyl-L-methionine + Precorrin 3B <=> S-Adenosyl-L-homocysteine + Precorrin 4 (R05180, EC 2.1.1.131). Catalysed by precorrin-2 C20-methyltransferase / precorrin-3B C17-methyltransferase: WY02_28240.
(5) Precorrin 4 => Precorrin 5. S-Adenosyl-L-methionine + Precorrin 4 <=> S-Adenosyl-L-homocysteine + Precorrin 5 (R05181, EC 2.1.1.133). Catalysed by precorrin-4/cobalt-precorrin-4 C11-methyltransferase: WY02_01535.
(6) Precorrin 5 => Precorrin 6X. Precorrin 6X + Acetate + S-Adenosyl-L-homocysteine <=> Precorrin 5 + S-Adenosyl-L-methionine + H2O (R05219, EC 2.1.1.152). Catalysed by precorrin-6A synthase: WY02_07005.
(7) Precorrin 6X => Precorrin 6Y. Precorrin 6Y + NADP+ <=> Precorrin 6X + NADPH + H+ (R05150, EC 1.3.1.54). Catalysed by precorrin-6A/cobalt-precorrin-6A reductase: WY02_28220.
(8) Precorrin 6Y => Precorrin 8X. 2 S-Adenosyl-L-methionine + Precorrin 6Y <=> 2 S-Adenosyl-L-homocysteine + Precorrin 8X + CO2 (R05149, EC 2.1.1.132). Catalysed by precorrin-6B C5,15-methyltransferase / cobalt-precorrin-6B C5,C15-methyltransferase: WY02_01530.
(9) Precorrin 8X <=> Hydrogenobyrinate (R05177, EC 5.4.99.61). Catalysed by precorrin-8X/cobalt-precorrin-8 methylmutase: cobH (WY02_28245).
(10) Hydrogenobyrinate => Hydrogenobyrinate a,c diamide. Hydrogenobyrinate + 2 L-Glutamine + 2 ATP + 2 H2O <=> Hydrogenobyrinate a,c diamide + 2 Orthophosphate + 2 L-Glutamate + 2 ADP (R05224, EC 6.3.5.9). Catalysed by cobyrinic acid a,c-diamide synthase: WY02_06920.
(11) Hydrogenobyrinate a,c diamide => Cob(II)yrinate a,c diamide. Reaction R05227. No gene is listed for this step.

Reaction sequence 6 (genes listed for only part of it):
(1) GTP => 2,5-Diamino-6-(5-phospho-D-ribosylamino)pyrimidin-4(3H)-one. GTP + 4 H2O <=> Formate + 2,5-Diamino-6-(5-phospho-D-ribosylamino)pyrimidin-4(3H)-one + 2 Orthophosphate (R00425, EC 3.5.4.25). Catalysed by GTP cyclohydrolase II: WY02_20180; 3,4-dihydroxy 2-butanone 4-phosphate synthase / GTP cyclohydrolase II: WY02_20180, WY02_03860, WY02_09240.
(2) 2,5-Diamino-6-(5-phospho-D-ribosylamino)pyrimidin-4(3H)-one => 5-Amino-6-(5'-phosphoribosylamino)uracil. 2,5-Diamino-6-(5-phospho-D-ribosylamino)pyrimidin-4(3H)-one + H2O <=> 5-Amino-6-(5'-phosphoribosylamino)uracil + Ammonia (R03459, EC 3.5.4.26). Catalysed by diaminohydroxyphosphoribosylaminopyrimidine deaminase / 5-amino-6-(5-phosphoribosylamino)uracil reductase: WY02_03870.
(3) 5-Amino-6-(5'-phosphoribosylamino)uracil => 5-Amino-6-(5'-phospho-D-ribitylamino)uracil. 5-Amino-6-(5'-phospho-D-ribitylamino)uracil + NADP+ <=> 5-Amino-6-(5'-phosphoribosylamino)uracil + NADPH + H+ (R03458, EC 1.1.1.193). Catalysed by diaminohydroxyphosphoribosylaminopyrimidine deaminase / 5-amino-6-(5-phosphoribosylamino)uracil reductase: WY02_03870.
(4) 5-Amino-6-(5'-phospho-D-ribitylamino)uracil => 5-Amino-6-(1-D-ribitylamino)uracil. Reaction R07280. No gene is listed for this step.
(5) New starting compound: D-Ribulose 5-phosphate => L-3,4-Dihydroxybutan-2-one 4-phosphate. D-Ribulose 5-phosphate <=> L-3,4-Dihydroxybutan-2-one 4-phosphate + Formate (R07281, EC 4.1.99.12). Catalysed by 3,4-dihydroxy 2-butanone 4-phosphate synthase / GTP cyclohydrolase II: WY02_20180, WY02_03860, WY02_09240.
(6) 5-Amino-6-(1-D-ribitylamino)uracil + L-3,4-Dihydroxybutan-2-one 4-phosphate => 6,7-Dimethyl-8-(D-ribityl)lumazine. 5-Amino-6-(1-D-ribitylamino)uracil + L-3,4-Dihydroxybutan-2-one 4-phosphate <=> 6,7-Dimethyl-8-(D-ribityl)lumazine + 2 H2O + Orthophosphate (R04457, EC 2.5.1.78). Catalysed by 6,7-dimethyl-8-ribityllumazine synthase: WY02_03855.
(7) 6,7-Dimethyl-8-(D-ribityl)lumazine => Riboflavin. 2 6,7-Dimethyl-8-(D-ribityl)lumazine <=> Riboflavin + 5-Amino-6-(1-D-ribitylamino)uracil (R00066, EC 2.5.1.9). Catalysed by riboflavin synthase: WY02_03865.
(8) Riboflavin => FMN. ATP + Riboflavin <=> ADP + FMN (R00549, EC 2.7.1.26). Catalysed by riboflavin kinase / FMN adenylyltransferase: WY02_09460, WY02_24460.
(9) FMN => FAD. ATP + FMN <=> Diphosphate + FAD (R00161, EC 2.7.7.2). Catalysed by riboflavin kinase / FMN adenylyltransferase: WY02_09460, WY02_24460.

Reaction sequence 7 (genes listed for only part of it):
(1) L-Glutamate => L-Glutamyl-tRNA(Glu). Reaction R05578. No gene is listed for this step.
(2) L-Glutamyl-tRNA(Glu) => (S)-4-Amino-5-oxopentanoate. Reaction R04109 (WY02_13155), as in step 1 of reaction sequence 1.
(3) (S)-4-Amino-5-oxopentanoate => 5-Aminolevulinate. Reaction R02272 (WY02_13130), as in step 2 of reaction sequence 1.
(4) 5-Aminolevulinate => Porphobilinogen. Reaction R00036 (WY02_13140), as in step 3 of reaction sequence 1.
(5) Porphobilinogen => Hydroxymethylbilane. Reaction R00084 (WY02_13150), as in step 4 of reaction sequence 1.
(6) Hydroxymethylbilane => Uroporphyrinogen III. Reaction R03165 (WY02_21570, WY02_13145), as in step 5 of reaction sequence 1.
(7) Uroporphyrinogen III => Coproporphyrinogen III. Uroporphyrinogen III <=> Coproporphyrinogen III + 4 CO2 (R03197, EC 4.1.1.37). Catalysed by uroporphyrinogen decarboxylase: WY02_27705.
(8) Coproporphyrinogen III => Protoporphyrinogen IX. Reaction R03220 or R06895. No gene is listed for this step.
(9) Protoporphyrinogen IX => Protoporphyrin. Protoporphyrinogen IX + 3 Quinone <=> Protoporphyrin + 3 Hydroquinone (R09489, EC 1.3.5.3). Catalysed by menaquinone-dependent protoporphyrinogen oxidase: WY02_15225.
(10) Protoporphyrin => Heme. Reaction R00310. No gene is listed for this step.

Reaction sequence 8 (genes listed for only part of it):
(1) Cob(II)yrinate a,c diamide => Adenosyl cobyrinate a,c diamide. 2 ATP + 2 Cob(II)yrinate a,c diamide + [Reduced NADPH---hemoprotein reductase] <=> 2 Triphosphate + 2 Adenosyl cobyrinate a,c diamide + [Oxidized NADPH---hemoprotein reductase] (R12184, EC 2.5.1.17). Catalysed by cob(I)alamin adenosyltransferase: WY02_06925.
(2) Adenosyl cobyrinate a,c diamide => Adenosyl cobyrinate hexaamide. Adenosyl cobyrinate a,c diamide + 4 L-Glutamine + 4 ATP + 4 H2O <=> Adenosyl cobyrinate hexaamide + 4 L-Glutamate + 4 Orthophosphate + 4 ADP (R05225, EC 6.3.5.10). Catalysed by adenosylcobyric acid synthase: WY02_06940.
(3) Adenosyl cobyrinate hexaamide => Adenosyl cobinamide. ATP + Adenosyl cobyrinate hexaamide + (R)-1-Aminopropan-2-ol <=> ADP + Orthophosphate + Adenosyl cobinamide (R07302, EC 6.3.1.10). Catalysed by adenosylcobinamide-phosphate synthase: WY02_06950.
(4) Adenosyl cobinamide => Adenosyl cobinamide phosphate. Reaction R05221 or R06558. No gene is listed for this step.
* Alternative to steps 3-4: Adenosyl cobyrinate hexaamide => Adenosyl cobinamide phosphate. Adenosyl cobyrinate hexaamide + D-1-Aminopropan-2-ol O-phosphate + ATP <=> Adenosyl cobinamide phosphate + ADP + Orthophosphate (R06529, EC 6.3.1.10). Catalysed by adenosylcobinamide-phosphate synthase: WY02_06950.
(5) Adenosyl cobinamide phosphate => Adenosine-GDP-cobinamide. Reaction R05222. No gene is listed for this step.
(6) New starting compound: Dimethylbenzimidazole => N1-(5-Phospho-alpha-D-ribosyl)-5,6-dimethylbenzimidazole. Nicotinate D-ribonucleotide + Dimethylbenzimidazole <=> Nicotinate + N1-(5-Phospho-alpha-D-ribosyl)-5,6-dimethylbenzimidazole + H+ (R04148, EC 2.4.2.21). Catalysed by nicotinate-nucleotide--dimethylbenzimidazole phosphoribosyltransferase: WY02_01525, WY02_05920.
(7) N1-(5-Phospho-alpha-D-ribosyl)-5,6-dimethylbenzimidazole => alpha-Ribazole. N1-(5-Phospho-alpha-D-ribosyl)-5,6-dimethylbenzimidazole + H2O <=> alpha-Ribazole + Orthophosphate (R04594, EC 3.1.3.73). Catalysed by ribonuclease H / adenosylcobalamin/alpha-ribazole phosphatase: WY02_27920.
(8) Adenosine-GDP-cobinamide + alpha-Ribazole => Cobamide coenzyme. Cobamide coenzyme + GMP <=> Adenosine-GDP-cobinamide + alpha-Ribazole (R05223, EC 2.7.8.26). Catalysed by adenosylcobinamide-GDP ribazoletransferase: WY02_05925.

Reaction sequence 9:
(1) L-Glutamine => Carbamoyl phosphate. 2 ATP + L-Glutamine + HCO3- + H2O <=> 2 ADP + Orthophosphate + L-Glutamate + Carbamoyl phosphate (R00575, EC 6.3.5.5). Catalysed by carbamoyl-phosphate synthase large subunit: carB (WY02_03935).
(2) Carbamoyl phosphate => N-Carbamoyl-L-aspartate. Carbamoyl phosphate + L-Aspartate <=> Orthophosphate + N-Carbamoyl-L-aspartate (R01397, EC 2.1.3.2). Catalysed by aspartate carbamoyltransferase catalytic subunit: WY02_03950.
(3) N-Carbamoyl-L-aspartate => (S)-Dihydroorotate. (S)-Dihydroorotate + H2O <=> N-Carbamoyl-L-aspartate (R01993, EC 3.5.2.3). Catalysed by dihydroorotase: pyrC (WY02_03945).
(4) (S)-Dihydroorotate => Orotate. (S)-Dihydroorotate + Quinone <=> Orotate + Hydroquinone (R01868, EC 1.3.5.2). Catalysed by dihydroorotate dehydrogenase: WY02_18890.
(5) Orotate + 5-Phospho-alpha-D-ribose 1-diphosphate => Orotidine 5'-phosphate. Orotidine 5'-phosphate + Diphosphate <=> Orotate + 5-Phospho-alpha-D-ribose 1-diphosphate (R01870, EC 2.4.2.10). Catalysed by orotate phosphoribosyltransferase: WY02_15610.
(6) Orotidine 5'-phosphate => UMP. Orotidine 5'-phosphate <=> UMP + CO2 (R00965, EC 4.1.1.23). Catalysed by orotidine-5'-phosphate decarboxylase: WY02_03930.

Reaction sequence 10 (genes listed for only part of it):
(1) Sulfur-carrier protein => Adenylyl-[sulfur-carrier protein]. Reaction R07459. No gene is listed for this step.
(2) Adenylyl-[sulfur-carrier protein] => Thiocarboxy-[sulfur-carrier protein]. Reaction R07461. No gene is listed for this step.
(3) New starting compound: Glycine => Iminoglycine. Glycine + Oxygen <=> Iminoglycine + Hydrogen peroxide (R07463, EC 1.4.3.19). Catalysed by glycine oxidase: WY02_13985.
(4) 1-Deoxy-D-xylulose 5-phosphate + Iminoglycine + Thiocarboxy-[sulfur-carrier protein] => 2-[(2R,5Z)-2-Carboxy-4-methylthiazol-5(2H)-ylidene]ethyl phosphate. 1-Deoxy-D-xylulose 5-phosphate + Iminoglycine + Thiocarboxy-[sulfur-carrier protein] <=> 2-[(2R,5Z)-2-Carboxy-4-methylthiazol-5(2H)-ylidene]ethyl phosphate + Sulfur-carrier protein + 2 H2O (R10247, EC 2.8.1.10). Catalysed by thiazole synthase: thiG (WY02_13975).
(5) 2-[(2R,5Z)-2-Carboxy-4-methylthiazol-5(2H)-ylidene]ethyl phosphate => 2-(2-Carboxy-4-methylthiazol-5-yl)ethyl phosphate. Reaction R09977. No gene is listed for this step.
(6) New starting compound: Aminoimidazole ribotide => 4-Amino-2-methyl-5-(phosphooxymethyl)pyrimidine. Reaction R03472. No gene is listed for this step.
(7) 4-Amino-2-methyl-5-(phosphooxymethyl)pyrimidine => 4-Amino-5-hydroxymethyl-2-methylpyrimidine diphosphate. ATP + 4-Amino-2-methyl-5-(phosphooxymethyl)pyrimidine <=> ADP + 4-Amino-5-hydroxymethyl-2-methylpyrimidine diphosphate (R04509, EC 2.7.4.7). Catalysed by hydroxymethylpyrimidine/phosphomethylpyrimidine kinase: WY02_13750.
(8) 4-Amino-5-hydroxymethyl-2-methylpyrimidine diphosphate + 2-(2-Carboxy-4-methylthiazol-5-yl)ethyl phosphate => Thiamin monophosphate. 4-Amino-5-hydroxymethyl-2-methylpyrimidine diphosphate + 2-(2-Carboxy-4-methylthiazol-5-yl)ethyl phosphate <=> Thiamin monophosphate + Diphosphate + CO2 (R10712, EC 2.5.1.3). Catalysed by thiamine-phosphate pyrophosphorylase: WY02_13990.
(9) Thiamin monophosphate => Thiamin diphosphate. ATP + Thiamin monophosphate <=> ADP + Thiamin diphosphate (R00617, EC 2.7.4.16). Catalysed by thiamine-monophosphate kinase: WY02_23635.

Reaction sequence 11 (genes listed for only part of it):
(1) L-Aspartate => Iminoaspartate. L-Aspartate + Oxygen <=> Iminoaspartate + Hydrogen peroxide (R00481, EC 1.4.3.16). Catalysed by L-aspartate oxidase: WY02_27380.
(2) Iminoaspartate => Quinolinate. Quinolinate + 2 H2O + Orthophosphate <=> Iminoaspartate + Glycerone phosphate (R04292, EC 2.5.1.72). Catalysed by quinolinate synthase: WY02_27375.
(3) Quinolinate => Nicotinate D-ribonucleotide. Nicotinate D-ribonucleotide + Diphosphate + CO2 <=> Quinolinate + 5-Phospho-alpha-D-ribose 1-diphosphate (R03348, EC 2.4.2.19). Catalysed by nicotinate-nucleotide pyrophosphorylase (carboxylating): WY02_27385.
(4) Nicotinate D-ribonucleotide => Deamino-NAD+. ATP + Nicotinate D-ribonucleotide <=> Diphosphate + Deamino-NAD+ (R03005, EC 2.7.7.18). Catalysed by nicotinate-nucleotide adenylyltransferase: WY02_25370.
(5) Deamino-NAD+ => NAD+. Reaction R00189 or R00257. No gene is listed for this step.

Reaction sequence 12 (genes listed for only part of it):
(1) Pimeloyl-[acyl-carrier protein] => 8-Amino-7-oxononanoate. Pimeloyl-[acyl-carrier protein] + L-Alanine <=> 8-Amino-7-oxononanoate + Acyl-carrier protein + CO2 (R10124, EC 2.3.1.47). Catalysed by 8-amino-7-oxononanoate synthase: WY02_27335.
(2) New starting compound: Pimeloyl-CoA => 8-Amino-7-oxononanoate. Pimeloyl-CoA + L-Alanine <=> 8-Amino-7-oxononanoate + CoA + CO2 (R03210, EC 2.3.1.47). Catalysed by 8-amino-7-oxononanoate synthase: WY02_27335.
(3) 8-Amino-7-oxononanoate => 7,8-Diaminononanoate. Reaction R03231. No gene is listed for this step.
(4) 7,8-Diaminononanoate => Dethiobiotin. ATP + 7,8-Diaminononanoate + CO2 <=> ADP + Orthophosphate + Dethiobiotin (R03182, EC 6.3.3.3). Catalysed by dethiobiotin synthetase: WY02_27340.
(5) Dethiobiotin => Biotin. Dethiobiotin + Sulfur donor + 2 S-Adenosyl-L-methionine + 2 e- + 2 H+ <=> Biotin + 2 L-Methionine + 2 5'-Deoxyadenosine (R01078, EC 2.8.1.6). Catalysed by biotin synthase: WY02_27345.

Reaction sequence 13 (genes listed for only part of it):
(1) GTP => (8S)-3',8-Cyclo-7,8-dihydroguanosine 5'-triphosphate. GTP + S-Adenosyl-L-methionine + Reduced acceptor <=> (8S)-3',8-Cyclo-7,8-dihydroguanosine 5'-triphosphate + 5'-Deoxyadenosine + L-Methionine + Acceptor (R09394, EC 4.1.99.22). Catalysed by GTP 3',8-cyclase: WY02_13430.
(2) (8S)-3',8-Cyclo-7,8-dihydroguanosine 5'-triphosphate => Precursor Z. (8S)-3',8-Cyclo-7,8-dihydroguanosine 5'-triphosphate + H2O <=> Precursor Z + Diphosphate (R11372, EC 4.6.1.17). Catalysed by cyclic pyranopterin monophosphate synthase: WY02_13900.
(3) Precursor Z => Molybdopterin. Precursor Z + 2 Thiocarboxy-[sulfur-carrier protein] <=> Molybdopterin + 2 Sulfur-carrier protein (R09395, EC 2.8.1.12). Catalysed by molybdopterin synthase catalytic subunit: WY02_13910.
(4) Molybdopterin => Adenylated molybdopterin. Reaction R09726. No gene is listed for this step.
(5) Adenylated molybdopterin => Molybdoenzyme molybdenum cofactor. Adenylated molybdopterin + Molybdate <=> Molybdoenzyme molybdenum cofactor + AMP + H2O (R09735, EC 2.10.1.1). Catalysed by molybdopterin molybdotransferase: WY02_13825, WY02_20310.

Reaction sequence 14 (genes listed for only part of it):
(1) Tetrahydrofolate => 5,10-Methylenetetrahydrofolate. 5,10-Methylenetetrahydrofolate + Glycine + H2O <=> Tetrahydrofolate + L-Serine (R00945, EC 2.1.2.1). Catalysed by glycine hydroxymethyltransferase: WY02_10870.
(2) 5,10-Methylenetetrahydrofolate <=> 5,10-Methenyltetrahydrofolate. 5,10-Methylenetetrahydrofolate + NADP+ <=> 5,10-Methenyltetrahydrofolate + NADPH (R01220, EC 1.5.1.5). Catalysed by methylenetetrahydrofolate dehydrogenase (NADP+) / methenyltetrahydrofolate cyclohydrolase: WY02_11960, WY02_22380.
(3) 5,10-Methenyltetrahydrofolate <=> 10-Formyltetrahydrofolate. 5,10-Methenyltetrahydrofolate + H2O <=> 10-Formyltetrahydrofolate + H+ (R01655, EC 3.5.4.9). Catalysed by methylenetetrahydrofolate dehydrogenase (NADP+) / methenyltetrahydrofolate cyclohydrolase: WY02_11960, WY02_22380.
(4) 10-Formyltetrahydrofolate => Tetrahydrofolate. Reaction R00943. No gene is listed for this step.

Reaction sequence 15 (genes listed for only part of it):
(1) Octanoyl-[acp] => [Lipoyl-carrier protein E2]-N6-octanoyl-L-lysine. Reaction R12427. No gene is listed for this step.
(2) [Lipoyl-carrier protein E2]-N6-octanoyl-L-lysine => Enzyme N6-(dihydrolipoyl)lysine. [Lipoyl-carrier protein E2]-N6-octanoyl-L-lysine + [Fe-S] cluster scaffold protein carrying a [4Fe-4S]2+ cluster + 2 S-Adenosyl-L-methionine + 2 Reduced [2Fe-2S] ferredoxin + 8 H+ <=> Enzyme N6-(dihydrolipoyl)lysine + [Fe-S] cluster scaffold protein + 2 Hydrogen sulfide + 4 Fe2+ + 2 L-Methionine + 2 5'-Deoxyadenosine + 2 Oxidized [2Fe-2S] ferredoxin (R12423, EC 2.8.1.8). Catalysed by lipoyl synthase: WY02_06005.
(3) From the substrate of step 1: Octanoyl-[acp] => [Glycine cleavage system H]-N6-octanoyl-L-lysine. Reaction R12428. No gene is listed for this step.
(4) [Glycine cleavage system H]-N6-octanoyl-L-lysine => Dihydrolipoylprotein. [Glycine cleavage system H]-N6-octanoyl-L-lysine + [Fe-S] cluster scaffold protein carrying a [4Fe-4S]2+ cluster + 2 S-Adenosyl-L-methionine + 2 Reduced [2Fe-2S] ferredoxin + 8 H+ <=> Dihydrolipoylprotein + [Fe-S] cluster scaffold protein + 2 Hydrogen sulfide + 4 Fe2+ + 2 L-Methionine + 2 5'-Deoxyadenosine + 2 Oxidized [2Fe-2S] ferredoxin (R12424, EC 2.8.1.8). Catalysed by lipoyl synthase: WY02_06005.

Further reactions:
* Cobalt-sirohydrochlorin => Cobalt-factor III. Cobalt-sirohydrochlorin + S-Adenosyl-L-methionine <=> Cobalt-factor III + S-Adenosyl-L-homocysteine (R05808, EC 2.1.1.151). Catalysed by precorrin-2 C20-methyltransferase / precorrin-3B C17-methyltransferase: WY02_28240.
* Cobalt-precorrin 4 => Cobalt-precorrin 5A. Cobalt-precorrin 4 + S-Adenosyl-L-methionine <=> Cobalt-precorrin 5A + S-Adenosyl-L-homocysteine (R05810, EC 2.1.1.271). Catalysed by precorrin-4/cobalt-precorrin-4 C11-methyltransferase: WY02_01535.
* Cobalt-precorrin 6 => Cobalt-dihydro-precorrin 6. Cobalt-precorrin 6 + NADH + H+ <=> Cobalt-dihydro-precorrin 6 + NAD+ (R05812, EC 1.3.1.106). Catalysed by precorrin-6A/cobalt-precorrin-6A reductase: WY02_28220.
* Cobalt-dihydro-precorrin 6 => Cobalt-precorrin 7. Cobalt-dihydro-precorrin 6 + S-Adenosyl-L-methionine <=> Cobalt-precorrin 7 + S-Adenosyl-L-homocysteine + CO2 (R07774, EC 2.1.1.196). Catalysed by precorrin-6B C5,15-methyltransferase / cobalt-precorrin-6B C5,C15-methyltransferase: WY02_01530.
* Cobalt-precorrin 7 => Cobalt-precorrin 8. Cobalt-precorrin 7 + S-Adenosyl-L-methionine <=> Cobalt-precorrin 8 + S-Adenosyl-L-homocysteine (R07775, EC 2.1.1.289). Catalysed by precorrin-6B C5,15-methyltransferase / cobalt-precorrin-6B C5,C15-methyltransferase: WY02_01530.
* Cobalt-precorrin 8 <=> Cobyrinate (R05814, EC 5.4.99.60). Catalysed by precorrin-8X/cobalt-precorrin-8 methylmutase: cobH.
* Cobyrinate => Cob(II)yrinate a,c diamide. Cobyrinate + 2 L-Glutamine + 2 ATP + 2 H2O <=> Cob(II)yrinate a,c diamide + 2 L-Glutamate + 2 ADP + 2 Orthophosphate (R05815, EC 6.3.5.11). Catalysed by cobyrinic acid a,c-diamide synthase: WY02_06920.
* (1R,6R)-6-Hydroxy-2-succinylcyclohexa-2,4-diene-1-carboxylate => 2-Succinylbenzoate. 2-Succinylbenzoate + H2O <=> (1R,6R)-6-Hydroxy-2-succinylcyclohexa-2,4-diene-1-carboxylate (R04031, EC 4.2.1.113). Catalysed by o-succinylbenzoate synthase: WY02_23310.
* 2-Succinylbenzoyl-CoA => 1,4-Dihydroxy-2-naphthoyl-CoA. 2-Succinylbenzoyl-CoA <=> 1,4-Dihydroxy-2-naphthoyl-CoA + H2O (R07263, EC 4.1.3.36). Catalysed by naphthoate synthase: WY02_13045.
* Malonyl-[acp] methyl ester => 3-Ketoglutaryl-[acp] methyl ester. Malonyl-[acp] methyl ester + Malonyl-[acyl-carrier protein] <=> 3-Ketoglutaryl-[acp] methyl ester + CO2 + Acyl-carrier protein (R10115, EC 2.3.1.179). Catalysed by 3-oxoacyl-[acyl-carrier-protein] synthase II: WY02_08535.
* 3-Ketoglutaryl-[acp] methyl ester => 3-Hydroxyglutaryl-[acp] methyl ester. 3-Ketoglutaryl-[acp] methyl ester + NADPH + H+ <=> 3-Hydroxyglutaryl-[acp] methyl ester + NADP+ (R10116, EC 1.1.1.100). Catalysed by 3-oxoacyl-[acyl-carrier protein] reductase: WY02_02985, WY02_05770, WY02_08920, fabG (WY02_14785), WY02_25205.
* Glutaryl-[acp] methyl ester => 3-Ketopimeloyl-[acp] methyl ester. Glutaryl-[acp] methyl ester + Malonyl-[acyl-carrier protein] <=> 3-Ketopimeloyl-[acp] methyl ester + CO2 + Acyl-carrier protein (R10119, EC 2.3.1.179). Catalysed by 3-oxoacyl-[acyl-carrier-protein] synthase II: WY02_08535.
* 3-Ketopimeloyl-[acp] methyl ester => 3-Hydroxypimeloyl-[acp] methyl ester. 3-Ketopimeloyl-[acp] methyl ester + NADPH + H+ <=> 3-Hydroxypimeloyl-[acp] methyl ester + NADP+ (R10120, EC 1.1.1.100). Catalysed by 3-oxoacyl-[acyl-carrier protein] reductase: WY02_02985, WY02_05770, WY02_08920, fabG, WY02_25205.
* Demethylmenaquinol => Menaquinol. Demethylmenaquinol + S-Adenosyl-L-methionine <=> Menaquinol + S-Adenosyl-L-homocysteine (R09736, EC 2.1.1.163). Catalysed by demethylmenaquinone methyltransferase / 2-methoxy-6-polyprenyl-1,4-benzoquinol methylase: WY02_12965.
* 4-Hydroxy-3-polyprenylbenzoate => 2-Polyprenylphenol. 2-Polyprenylphenol + CO2 <=> 4-Hydroxy-3-polyprenylbenzoate (R04985, EC 4.1.1.98). Catalysed by flavin prenyltransferase: WY02_08280, WY02_18985.
* 2-Methoxy-6-all-trans-polyprenyl-1,4-benzoquinol => 5-Methoxy-2-methyl-3-(all-trans-polyprenyl)benzene-1,4-diol. S-Adenosyl-L-methionine + 2-Methoxy-6-all-trans-polyprenyl-1,4-benzoquinol <=> S-Adenosyl-L-homocysteine + 5-Methoxy-2-methyl-3-(all-trans-polyprenyl)benzene-1,4-diol (R09737, EC 2.1.1.201). Catalysed by demethylmenaquinone methyltransferase / 2-methoxy-6-polyprenyl-1,4-benzoquinol methylase: WY02_12965.
* Fe-coproporphyrin III => Heme. Fe-coproporphyrin III + 2 Hydrogen peroxide <=> Heme + 2 CO2 + 4 H2O (R11522, EC 1.3.98.5). Catalysed by hydrogen peroxide-dependent heme synthase: WY02_27715.
* 3-Hydroxy-L-kynurenine => 3-Hydroxyanthranilate. 3-Hydroxy-L-kynurenine + H2O <=> 3-Hydroxyanthranilate + L-Alanine (R02668, EC 3.7.1.3). Catalysed by kynureninase: WY02_07755.
* D-Fructose 6-phosphate => D-Mannose 6-phosphate. D-Mannose 6-phosphate <=> D-Fructose 6-phosphate (R00772, EC 5.3.1.8). Catalysed by mannose-6-phosphate isomerase: WY02_11475.
* 7,8-Dihydroneopterin => 6-(Hydroxymethyl)-7,8-dihydropterin. 7,8-Dihydroneopterin <=> Glycolaldehyde + 6-(Hydroxymethyl)-7,8-dihydropterin (R03504, EC 4.1.2.25). Catalysed by 7,8-dihydroneopterin aldolase/epimerase/oxygenase: WY02_14520.
* 6-(Hydroxymethyl)-7,8-dihydropterin => Dihydropteroate. 6-(Hydroxymethyl)-7,8-dihydropterin + 4-Aminobenzoate <=> Dihydropteroate + H2O (R03066, EC 2.5.1.15). Catalysed by dihydropteroate synthase: WY02_14525, WY02_16570.
* 6-Hydroxymethyl-7,8-dihydropterin diphosphate => Dihydropteroate. 6-Hydroxymethyl-7,8-dihydropterin diphosphate + 4-Aminobenzoate <=> Diphosphate + Dihydropteroate (R03067, EC 2.5.1.15). Catalysed by dihydropteroate synthase: WY02_14525, WY02_16570.
* Dihydropteroate => Dihydrofolate. ATP + Dihydropteroate + L-Glutamate <=> ADP + Orthophosphate + Dihydrofolate (R02237, EC 6.3.2.12, 6.3.2.17). Catalysed by dihydrofolate synthase / folylpolyglutamate synthase: WY02_24900.
* UDP-glucose => UDP-glucuronate. UDP-glucose + H2O + 2 NAD+ <=> UDP-glucuronate + 2 NADH + 2 H+ (R00286, EC 1.1.1.22). Catalysed by UDPglucose 6-dehydrogenase: WY02_09860.
* L-Gulonate => L-Gulono-1,4-lactone. L-Gulono-1,4-lactone + H2O <=> L-Gulonate (R02933, EC 3.1.1.17). Catalysed by gluconolactonase: WY02_11340.
* 2-Oxo-3-hydroxy-4-phosphobutanoate <=> O-Phospho-4-hydroxy-L-threonine. O-Phospho-4-hydroxy-L-threonine + 2-Oxoglutarate <=> 2-Oxo-3-hydroxy-4-phosphobutanoate + L-Glutamate (R05085, EC 2.6.1.52). Catalysed by phosphoserine aminotransferase: WY02_19305.
* Pyridoxine phosphate => Pyridoxal phosphate. Pyridoxine phosphate + Oxygen <=> Hydrogen peroxide + Pyridoxal phosphate (R00278, EC 1.4.3.5). Catalysed by pyridoxamine 5'-phosphate oxidase: WY02_19340.
* D-4'-Phosphopantothenate => (R)-4'-Phosphopantothenoyl-L-cysteine. CTP + D-4'-Phosphopantothenate + L-Cysteine <=> CMP + Diphosphate + (R)-4'-Phosphopantothenoyl-L-cysteine (R04231, EC 6.3.2.5). Catalysed by phosphopantothenoylcysteine decarboxylase / phosphopantothenate---cysteine ligase: WY02_03910.
* (R)-4'-Phosphopantothenoyl-L-cysteine => Pantetheine 4'-phosphate. (R)-4'-Phosphopantothenoyl-L-cysteine <=> Pantetheine 4'-phosphate + CO2 (R03269, EC 4.1.1.36). Catalysed by phosphopantothenoylcysteine decarboxylase / phosphopantothenate---cysteine ligase: WY02_03910.
* Pantetheine 4'-phosphate => Dephospho-CoA. ATP + Pantetheine 4'-phosphate <=> Diphosphate + Dephospho-CoA (R03035, EC 2.7.7.3). Catalysed by pantetheine-phosphate adenylyltransferase: WY02_23835.
* (2S)-2-Phospholactate => (2S)-Lactyl-2-diphospho-5'-guanosine. (2S)-2-Phospholactate + GTP <=> (2S)-Lactyl-2-diphospho-5'-guanosine + Diphosphate (R09397, EC 2.7.7.68). Catalysed by 2-phospho-L-lactate/phosphoenolpyruvate guanylyltransferase: WY02_10130.
* (2S)-Lactyl-2-diphospho-5'-guanosine + 7,8-Didemethyl-8-hydroxy-5-deazariboflavin => Coenzyme F420-0. 7,8-Didemethyl-8-hydroxy-5-deazariboflavin + (2S)-Lactyl-2-diphospho-5'-guanosine <=> Coenzyme F420-0 + GMP (R09398, EC 2.7.8.28). Catalysed by LPPG:FO 2-phospho-L-lactate transferase: WY02_11520.
* Pantothenate => D-4'-Phosphopantothenate. ATP + Pantothenate <=> ADP + D-4'-Phosphopantothenate (R03018, EC 2.7.1.33). Catalysed by type I pantothenate kinase: WY02_02105; type III pantothenate kinase: WY02_14485.
* 3-Aminopropanal => beta-Alanine. 3-Aminopropanal + NAD+ + H2O <=> beta-Alanine + NADH + H+ (R00904, EC 1.2.1.3). Catalysed by aldehyde dehydrogenase (NAD+): WY02_09270, WY02_17595, WY02_17810, WY02_25170.
* 8-Amino-7-(carboxyamino)nonanoate => Dethiobiotin. 8-Amino-7-(carboxyamino)nonanoate + ATP <=> Dethiobiotin + ADP + Orthophosphate (R12934, EC 6.3.3.3). Catalysed by dethiobiotin synthetase: WY02_27340.
* D-Ribose 5-phosphate + D-Glyceraldehyde 3-phosphate + L-Glutamine => Pyridoxal phosphate. D-Ribose 5-phosphate + D-Glyceraldehyde 3-phosphate + L-Glutamine <=> Pyridoxal phosphate + L-Glutamate + 3 H2O + Orthophosphate (R10089, EC 4.3.3.6). Catalysed by pyridoxal 5'-phosphate synthase pdxS subunit: WY02_04345; pyridoxal 5'-phosphate synthase pdxT subunit: WY02_04265.
* 7,8-Dihydroneopterin 3'-triphosphate => 7,8-Dihydroneopterin. 7,8-Dihydroneopterin 3'-triphosphate + 3 H2O <=> 7,8-Dihydroneopterin + 3 Orthophosphate (R04620, EC 3.1.3.1). Catalysed by alkaline phosphatase D: WY02_05040, WY02_12145.
* Chorismate => 4-Amino-4-deoxychorismate. Chorismate + L-Glutamine <=> 4-Amino-4-deoxychorismate + L-Glutamate (R01716, EC 2.6.1.85). Catalysed by para-aminobenzoate synthetase component II: WY02_16620.
* 4-Amino-4-deoxychorismate => 4-Aminobenzoate. 4-Amino-4-deoxychorismate <=> 4-Aminobenzoate + Pyruvate (R05553, EC 4.1.3.38). Catalysed by 4-amino-4-deoxychorismate lyase: WY02_14960.
* Phylloquinone => Phylloquinol. Phylloquinone + NADH + H+ <=> Phylloquinol + NAD+ (R03816, EC 1.6.5.2). Catalysed by NAD(P)H dehydrogenase (quinone): WY02_26560; NAD(P)H dehydrogenase (quinone): WY02_14215; NAD(P)H dehydrogenase (quinone): WY02_19585.
* Heme => Heme O. Heme + H2O + trans,trans-Farnesyl diphosphate <=> Heme O + Diphosphate (R07411, EC 2.5.1.141). Catalysed by heme o synthase: WY02_03320.
* Heme O => Heme A. Heme O + H2O + 2 Acceptor <=> Heme A + 2 Reduced acceptor (R07412, EC 1.17.99.9). Catalysed by heme a synthase: WY02_03290.
* GTP => 7,8-Dihydroneopterin 3'-triphosphate. GTP + H2O <=> 7,8-Dihydroneopterin 3'-triphosphate + Formate (R00424, EC 3.5.4.16). Catalysed by GTP cyclohydrolase IA: WY02_14530.
* 4-Methyl-5-(2-phosphooxyethyl)thiazole + 4-Amino-5-hydroxymethyl-2-methylpyrimidine diphosphate => Thiamin monophosphate. 4-Amino-5-hydroxymethyl-2-methylpyrimidine diphosphate + 4-Methyl-5-(2-phosphooxyethyl)thiazole <=> Diphosphate + Thiamin monophosphate (R03223, EC 2.5.1.3). Catalysed by thiamine-phosphate pyrophosphorylase: WY02_13990.
* Menaquinone => Menaquinol. Menaquinone + H+ + NADH <=> Menaquinol + NAD+ (R02964, EC 1.6.5.2). Catalysed by NAD(P)H dehydrogenase (quinone): WY02_26560; NAD(P)H dehydrogenase (quinone): WY02_14215; NAD(P)H dehydrogenase (quinone): WY02_19585.
* NAD+ => NADP+. ATP + NAD+ <=> ADP + NADP+ (R00104, EC 2.7.1.23). Catalysed by NAD+ kinase: ppnK (WY02_28890).
* Tetrahydrofolate <=> THF-L-glutamate. ATP + Tetrahydrofolate + L-Glutamate <=> ADP + Orthophosphate + THF-L-glutamate (R00942, EC 6.3.2.17). Catalysed by dihydrofolate synthase / folylpolyglutamate synthase: WY02_24900.
* Thiamine => 5-(2-Hydroxyethyl)-4-methylthiazole + 4-Amino-5-hydroxymethyl-2-methylpyrimidine. Thiamine + H2O <=> 4-Amino-5-hydroxymethyl-2-methylpyrimidine + 5-(2-Hydroxyethyl)-4-methylthiazole + H+ (R02133, EC 3.5.99.2). Catalysed by thiaminase (transcriptional activator TenA): WY02_12770, WY02_13290.
* 4-Amino-5-hydroxymethyl-2-methylpyrimidine => 4-Amino-2-methyl-5-(phosphooxymethyl)pyrimidine. ATP + 4-Amino-5-hydroxymethyl-2-methylpyrimidine <=> ADP + 4-Amino-2-methyl-5-(phosphooxymethyl)pyrimidine (R03471, EC 2.7.1.49). Catalysed by hydroxymethylpyrimidine/phosphomethylpyrimidine kinase: WY02_13750.
* Enzyme N6-(dihydrolipoyl)lysine <=> Enzyme N6-(lipoyl)lysine. Enzyme N6-(dihydrolipoyl)lysine + NAD+ <=> Enzyme N6-(lipoyl)lysine + NADH + H+ (R07618, EC 1.8.1.4). Catalysed by dihydrolipoyl dehydrogenase: WY02_02545, WY02_05970.
* L-Methionine => S-Adenosyl-L-methionine. Orthophosphate + Diphosphate + S-Adenosyl-L-methionine <=> ATP + L-Methionine + H2O (R00177, EC 2.5.1.6). Catalysed by S-adenosylmethionine synthetase: WY02_03905.
* Nicotinamide => Nicotinate. Nicotinamide + H2O <=> Nicotinate + Ammonia (R01268, EC 3.5.1.19). Catalysed by nicotinamidase/pyrazinamidase: WY02_22405.
* Nicotinate => Nicotinate D-ribonucleotide. Nicotinate D-ribonucleotide + Diphosphate + ADP + Orthophosphate <=> Nicotinate + 5-Phospho-alpha-D-ribose 1-diphosphate + ATP + H2O + H+ (R01724, EC 6.3.4.21). Catalysed by nicotinate phosphoribosyltransferase: WY02_22410.
* Cob(I)alamin => Cobamide coenzyme. ATP + Cob(I)alamin <=> Triphosphate + Cobamide coenzyme (R01492, EC 2.5.1.17). Catalysed by cob(I)alamin adenosyltransferase: WY02_06925.
* 3-(4-Hydroxyphenyl)pyruvate => Homogentisate. 3-(4-Hydroxyphenyl)pyruvate + Oxygen <=> Homogentisate + CO2 (R02521, EC 1.13.11.27). Catalysed by 4-hydroxyphenylpyruvate dioxygenase: WY02_14185.
* L-Cysteine => [Enzyme]-S-sulfanylcysteine. [Enzyme]-cysteine + L-Cysteine <=> [Enzyme]-S-sulfanylcysteine + L-Alanine (R07460, EC 2.8.1.7). Catalysed by cysteine desulfurase: WY02_10450.
* THF-polyglutamate <=> THF-polyglutamate. ATP + THF-polyglutamate(n) + L-Glutamate <=> ADP + Orthophosphate + THF-polyglutamate(n+1) (R04241, EC 6.3.2.17). Catalysed by dihydrofolate synthase / folylpolyglutamate synthase: WY02_24900.

Other genes on the map:
* WY02_14515: 2-amino-4-hydroxy-6-hydroxymethyldihydropteridine pyrophosphokinase [K00950; EC 2.7.6.3]

This pathway is Biosynthesis of cofactors - Pseudonocardia sp. AL041005-10.
KEGG pathway psea01240
Class: Pathway map

Modules complete in this genome:
* Adenine ribonucleotide biosynthesis, IMP => ADP,ATP (M00049)
* Pyrimidine ribonucleotide biosynthesis, UMP => UDP/UTP,CDP/CTP (M00052)
* Pantothenate biosynthesis, valine/L-aspartate => pantothenate (M00119)
* Siroheme biosynthesis, glutamyl-tRNA => siroheme (M00846)
* Pyridoxal phosphate biosynthesis, R5P + glyceraldehyde-3P + glutamine => pyridoxal-P (M00916)
